ST32124_grampos_2022gapclosed (jeremymchacon/comets_protocols): Xylan Metabolism
Organism: an organism or community that the file does not name
6 reactions and 3 genes.
The model file names no subsystems; reactions are grouped by the subsystem or pathway that their identifiers have in BiGG, VMH, KEGG or MetaCyc, so a group may be only a fragment of its pathway.

1. Alpha-glucuronidase, de-branching xylan (GLCURS1)
   H2O + Xylan (4 backbone units, 1 glcur side chain) <=> D-Glucuronate + Xylotetraose  (cytosol)

2. Exo-xylosidase (XYLOS1)
   3 H2O + Xylotetraose <=> 4 D-Xylose  (cytosol)
   Genes: G_ST2760740533 or ST2760741866

3. Exo-xylosidase (XYLOS2)
   2 H2O + Xylotriose <=> 3 D-Xylose  (cytosol)
   Genes: G_ST2760740533 or ST2760741866

4. Exo-xylosidase (XYLOS3)
   H2O + Xylobiose <=> 2 D-Xylose  (cytosol)
   Genes: G_ST2760740533 or ST2760741866

5. Xylanase (endo-acting) (extracellular) (XYL2e)
   H2O + Xylan (12 backbone units, 3 glcur side chain) => Xylan (4 backbone units, 1 glcur side chain) + Xylan (8 backbone units, 2 glcur side chain)  (extracellular space)
   Genes: ST2760741867

6. Xylanase (endo-acting) (extracellular) (XYLe)
   H2O + Xylan (8 backbone units, 2 glcur side chain) => 2 Xylan (4 backbone units, 1 glcur side chain)  (extracellular space)
   Genes: ST2760741867

Genes: ST2760741867, G_ST2760740533, ST2760741866